Arginine and proline metabolism in Escherichia coli str. K-12 substr. MG1655
Subsystem of m9-EX_glc__D_e10.0-EX_thr__L_e6.67Context_Model (extrevaro/e-merlin), a genome-scale metabolic model of Escherichia coli str. K-12 substr. MG1655. It holds 32 reactions and 35 genes.
The model file names no subsystems; reactions are grouped by the subsystem or pathway that their identifiers have in BiGG, VMH, KEGG or MetaCyc, so a group may be only a fragment of its pathway.

1. Aminobutyraldehyde dehydrogenase, EC 1.2.1.-, 1.2.1.19, 1.2.1.3
   4-Aminobutanal + H2O + Nicotinamide adenine dinucleotide => 4-Aminobutanoate + 2 H+ + Nicotinamide adenine dinucleotide - reduced  (cytosol)
   Genes: patD [b1444]

2. 4-aminobutyrate transaminase, EC 2.6.1.19
   4-Aminobutanoate + 2-Oxoglutarate => L-Glutamate + Succinic semialdehyde  (cytosol)
   Genes: puuE [b1302] or gabT [b2662]

3. N-acetylglutamate synthase, EC 2.3.1.1
   Acetyl-CoA + L-Glutamate => N-Acetyl-L-glutamate + Coenzyme A + H+  (cytosol)
   Genes: argA [b2818]

4. Acetylglutamate kinase, EC 2.7.2.8
   N-Acetyl-L-glutamate + ATP C10H12N5O13P3 => N-Acetyl-L-glutamyl 5-phosphate + ADP C10H12N5O10P2  (cytosol)
   Genes: argB [b3959]

5. N-acetyl-g-glutamyl-phosphate reductase, EC 1.2.1.38
   N-Acetyl-L-glutamate 5-semialdehyde + Nicotinamide adenine dinucleotide phosphate + Phosphate <=> N-Acetyl-L-glutamyl 5-phosphate + H+ + Nicotinamide adenine dinucleotide phosphate - reduced  (cytosol)
   Genes: argC [b3958]

6. Acetylornithine transaminase, EC 2.6.1.11
   N2-Acetyl-L-ornithine + 2-Oxoglutarate <=> N-Acetyl-L-glutamate 5-semialdehyde + L-Glutamate  (cytosol)
   Genes: astC [b1748] or argD [b3359]

7. N-acetylornithine deacetylase
   N-Acetyl-L-glutamate 5-semialdehyde + H2O => Acetate + L-Glutamate 5-semialdehyde  (cytosol)
   Genes: argE [b3957]

8. L-glutamate 5-semialdehyde dehydratase (spontaneous)
   L-Glutamate 5-semialdehyde => 1-Pyrroline-5-carboxylate + H2O + H+  (cytosol)
   Genes: none (spontaneous)

9. 1-pyrroline-5-carboxylate dehydrogenase, EC 1.2.1.88, 1.5.1.12
   1-Pyrroline-5-carboxylate + 2 H2O + Nicotinamide adenine dinucleotide => L-Glutamate + H+ + Nicotinamide adenine dinucleotide - reduced  (cytosol)
   Genes: putA [b1014]

10. Glutamate 5-kinase, EC 2.7.2.11
   ATP C10H12N5O13P3 + L-Glutamate => ADP C10H12N5O10P2 + L-Glutamate 5-phosphate  (cytosol)
   Genes: proB [b0242]

11. Glutamate-5-semialdehyde dehydrogenase, EC 1.2.1.41
   L-Glutamate 5-phosphate + H+ + Nicotinamide adenine dinucleotide phosphate - reduced => L-Glutamate 5-semialdehyde + Nicotinamide adenine dinucleotide phosphate + Phosphate  (cytosol)
   Genes: proA [b0243]

12. Pyrroline-5-carboxylate reductase, EC 1.5.1.2
   1-Pyrroline-5-carboxylate + 2 H+ + Nicotinamide adenine dinucleotide phosphate - reduced => Nicotinamide adenine dinucleotide phosphate + L-Proline  (cytosol)
   Genes: proC [b0386]

13. Proline dehydrogenase, EC 1.5.-.-, 1.5.99.8
   Flavin adenine dinucleotide oxidized + L-Proline => 1-Pyrroline-5-carboxylate + Flavin adenine dinucleotide reduced + H+  (cytosol)
   Genes: putA [b1014]

14. Gamma-hydroxybutyrate dehydrogenase (NADH), EC 1.1.1.61
   H+ + Nicotinamide adenine dinucleotide - reduced + Succinic semialdehyde <=> Gamma-hydroxybutyrate + Nicotinamide adenine dinucleotide  (cytosol)
   Genes: yihU [b3882]

15. Succinate-semialdehyde dehydrogenase (NADP), EC 1.2.1.16, 1.2.1.79
   H2O + Nicotinamide adenine dinucleotide phosphate + Succinic semialdehyde => 2 H+ + Nicotinamide adenine dinucleotide phosphate - reduced + Succinate  (cytosol)
   Genes: sad [b1525] or gabD [b2661]

16. Acetylornithine deacetylase, EC 3.5.1.14, 3.5.1.16
   N2-Acetyl-L-ornithine + H2O => Acetate + Ornithine  (cytosol)
   Genes: argE [b3957]

17. Ornithine Decarboxylase, EC 4.1.1.17
   H+ + Ornithine => CO2 + Putrescine  (cytosol)
   Genes: speF [b0693] or speC [b2965]

18. Spermidine synthase, EC 2.5.1.16
   S-Adenosylmethioninamine + Putrescine => 5-Methylthioadenosine + H+ + Spermidine  (cytosol)
   Genes: speE [b0121]

19. Methylthioadenosine nucleosidase, EC 3.2.2.16, 3.2.2.9
   5-Methylthioadenosine + H2O => 5-Methylthio-D-ribose + Adenine  (cytosol)
   Genes: mtn [b0159]

20. Glutathionylspermidine synthetase, EC 6.3.1.8, 6.3.1.9
   ATP C10H12N5O13P3 + Reduced glutathione + Spermidine => ADP C10H12N5O10P2 + Glutathionylspermidine + H+ + Phosphate  (cytosol)
   Genes: gss [b2988]

21. Glutathionylspermidine amidase, EC 3.5.1.-, 3.5.1.78
   Glutathionylspermidine + H2O => Reduced glutathione + Spermidine  (cytosol)
   Genes: gss [b2988]

22. Spermidine acetyltransferase, EC 2.3.1.57
   Acetyl-CoA + Spermidine => N1-Acetylspermidine + Coenzyme A + H+  (cytosol)
   Genes: speG [b1584]

23. Spermidine acetyltransferase (N8), EC 2.3.1.57, 2.6.1.29
   Acetyl-CoA + Spermidine => Coenzyme A + H+ + N8-Acetylspermidine  (cytosol)
   Genes: speG [b1584]

24. Ornithine carbamoyltransferase, EC 2.1.3.3
   Carbamoyl phosphate + Ornithine <=> L-Citrulline + H+ + Phosphate  (cytosol)
   Genes: argF [b0273] or argI [b4254]

25. Argininosuccinate synthase, EC 6.3.4.5
   L-Aspartate + ATP C10H12N5O13P3 + L-Citrulline => AMP C10H12N5O7P + N(omega)-(L-Arginino)succinate + H+ + Diphosphate  (cytosol)
   Genes: argG [b3172]

26. Argininosuccinate lyase, EC 4.3.2.1
   N(omega)-(L-Arginino)succinate <=> L-Arginine + Fumarate  (cytosol)
   Genes: argH [b3960]

27. Arginine decarboxylase, EC 4.1.1.19
   L-Arginine + H+ => Agmatine + CO2  (cytosol)
   Genes: adiA [b4117]

28. Adenosylmethionine decarboxylase, EC 4.1.1.50
   S-Adenosyl-L-methionine + H+ => S-Adenosylmethioninamine + CO2  (cytosol)
   Genes: speD [b0120]

29. Aminopeptidase (pro-gly)
   H2O + L-Prolinylglycine => Glycine + L-Proline  (cytosol)
   Genes: pepD [b0237] or pepN [b0932] or pepB [b2523] or pepA [b4260]

30. Succinylarginine dihydrolase, EC 3.5.3.23
   2 H2O + 2 H+ + N2-Succinyl-L-arginine => CO2 + 2 Ammonium + N2-Succinyl-L-ornithine  (cytosol)
   Genes: astB [b1745]

31. Succinylglutamic semialdehyde dehydrogenase, EC 1.2.1.71
   H2O + Nicotinamide adenine dinucleotide + N2-Succinyl-L-glutamate 5-semialdehyde => 2 H+ + Nicotinamide adenine dinucleotide - reduced + N2-Succinyl-L-glutamate  (cytosol)
   Genes: astD [b1746]

32. Succinylglutamate desuccinylase, EC 3.5.1.96
   H2O + N2-Succinyl-L-glutamate => L-Glutamate + Succinate  (cytosol)
   Genes: astE [b1744]